One subsystem of Escherichia coli str. K-12 substr. MG1655 merged with RP_model_1_1 (brsynth/rptools), a genome-scale metabolic model of Escherichia coli K-12: 3 reactions and 5 genes.
The model file names no subsystems; reactions are grouped by the subsystem or pathway that their identifiers have in BiGG, VMH, KEGG or MetaCyc, so a group may be only a fragment of its pathway.

1. R43732CB3_1, EC 2.3.1.9
   CoA + acetoacetyl-CoA ⇌ 2 acetyl-CoA  (cytoplasm)
   Genes: ATOB_ECOLI

2. RF4FC1C0, EC 2.8.3.8, 2.8.3.9
   acetoacetate + acetyl-CoA → acetoacetyl-CoA + acetate  (cytoplasm)
   Genes: ATOA_ECOLI and ATOD_ECOLI

3. R43732CB3_2, EC 2.3.1.9
   CoA + acetoacetyl-CoA → 2 acetyl-CoA  (cytoplasm)
   Genes: FADA_ECOLI or FADI_ECOLI

Subsystem: metacyc:acetoacetate degradation (to acetyl CoA)